# Cardiolipin Biosynthesis CL(i-15:0/i-19:0/20:0/21:0) (PW613072)

Organism: Bos taurus
Category: Metabolic
Propagated by homology from PW496028

## Description
Cardiolipin (CL) is an important component of the inner mitochondrial membrane where it constitutes about 20% of the total lipid composition. It is essential for the optimal function of numerous enzymes that are involved in mitochondrial energy metabolism (Wikipedia). Cardiolipin biosynthesis occurs mainly in the mitochondria, but there also exists an alternative synthesis route for CDP-diacylglycerol that takes place in the endoplasmic reticulum. This second route may supplement this pathway. All membrane-localized enzymes are coloured dark green in the image. First, dihydroxyacetone phosphate (or glycerone phosphate) from glycolysis is used by the cytosolic enzyme glycerol-3-phosphate dehydrogenase [NAD(+)] to synthesize sn-glycerol 3-phosphate. Second, the mitochondrial outer membrane enzyme glycerol-3-phosphate acyltransferase esterifies an acyl-group to the sn-1 position of sn-glycerol 3-phosphate to form 1-acyl-sn-glycerol 3-phosphate (lysophosphatidic acid or LPA). Third, the enzyme 1-acyl-sn-glycerol-3-phosphate acyltransferase converts LPA into phosphatidic acid (PA or 1,2-diacyl-sn-glycerol 3-phosphate) by esterifying an acyl-group to the sn-2 position of the glycerol backbone. PA is then transferred to the inner mitochondrial membrane to continue cardiolipin synthesis. Fourth, magnesium-dependent phosphatidate cytidylyltransferase catalyzes the conversion of PA into CDP-diacylglycerol. Fifth, CDP-diacylglycerol--glycerol-3-phosphate 3-phosphatidyltransferase synthesizes phosphatidylglycerophosphate (PGP). Sixth, phosphatidylglycerophosphatase and protein-tyrosine phosphatase dephosphorylates PGP to form phosphatidylglycerol (PG). Last, cardiolipin synthase catalyzes the synthesis of cardiolipin by transferring a phosphatidyl group from a second CDP-diacylglycerol to PG. It requires a divalent metal cation cofactor.

## Proteins
Glycerol-3-phosphate dehydrogenase [NAD(+)], cytoplasmic (GPD1, Q5EA88); Glycerol-3-phosphate dehydrogenase [NAD(+)], cytoplasmic (GPD1, Q2HJE6); Phosphatidate cytidylyltransferase 2 (CDS2, A0JNC1); CDP-diacylglycerol--glycerol-3-phosphate 3-phosphatidyltransferase, mitochondrial (PGS1, Q2KJ28); Glycerol-3-phosphate acyltransferase; 1-Acyl-sn-glycerol-3-phosphate acyltransferase epsilon; Phosphatidylglycerophosphatase and protein-tyrosine phosphatase 1; Cardiolipin synthase

## Genes in the diagram
GPAM, AGPAT4, PTPMT1, CRLS1

## Metabolites
CDP-DG(i-15:0/i-19:0); Coenzyme A; Cytidine monophosphate; Cytidine triphosphate; Dihydroxyacetone phosphate; Glycerol 3-phosphate; Hydrogen Ion; Isononadecanoyl-CoA; Isopentadecanoyl-CoA; LysoPA(i-15:0/0:0); NAD; NADH; PG(16:0/16:0); Phosphate; Pyrophosphate; Water

## Reactions among these elements
1. Dihydroxyacetone phosphate + NADH => Glycerol 3-phosphate + NAD; enzyme: Glycerol-3-phosphate dehydrogenase [NAD(+)], cytoplasmic (GPD1)
2. Isopentadecanoyl-CoA + Glycerol 3-phosphate => Coenzyme A + LysoPA(i-15:0/0:0); enzyme: Glycerol-3-phosphate acyltransferase